Glycine, serine and threonine metabolism in an organism or community that the file does not name
Subsystem of NT5049 (franciscozorrilla/melanie_screen_GEMs), a genome-scale metabolic model of an organism or community that the file does not name. It holds 3 reactions and 3 genes.
The model file names no subsystems; reactions are grouped by the subsystem or pathway that their identifiers have in BiGG, VMH, KEGG or MetaCyc, so a group may be only a fragment of its pathway.

1. Glycine-cleavage complex (GCCa), EC 1.4.4.2
   Glycine + H+ + Lipoylprotein -> CO2 + S Aminomethyldihydrolipoylprotein  (cytosol)
   Genes: NZ_LR699004_1_2155 or (NZ_LR699004_1_2155 and NZ_LR699004_1_883)

2. Dihydrolipoamide dehydrogenase (LPD5)
   NAD+ + Dihydrolipoyl carrier protein LarG -> H+ + NADH + Lipoyl carrier protein LarG  (cytosol)
   Genes: NZ_LR699004_1_883 or (NZ_LR699004_1_1306 and NZ_LR699004_1_883)

3. 2-Oxobutanoate dehydrogenase, cytosolic (OBDHc)
   2-Oxobutanoate + CoA + NAD+ -> CO2 + NADH + Propanoyl-CoA  (cytosol)
   Genes: NZ_LR699004_1_1306